Path2Models BMID000000141337: Fatty acid degradation
Organism: Chloroherpeton thalassium (strain ATCC 35110 / GB-78)
3 reactions and 4 genes.
The model assigns no subsystems; reactions are grouped by the KEGG pathway of their KEGG reaction, so a group may be only a fragment of its pathway. Arrows are two-way because the pipeline did not curate directions.

- diphosphate(3-) + AMP + palmitoyl-CoA ⇌ palmitate + CoA + ATP in the intracellular. Palmitate:CoA ligase (AMP-forming) (EC 6.2.1.12, 6.2.1.3), encoded by Ctha_2084 or Ctha_2252.
- H(+) + NADH(2-) + acetoacetyl-CoA(4-) ⇌ (S)-3-hydroxybutanoyl-CoA(4-) + NAD(+) in the intracellular. (S)-3-Hydroxybutanoyl-CoA:NAD+ oxidoreductase (EC 1.1.1.157, 1.1.1.211, 1.1.1.35), encoded by Ctha_0088.
- H2O + aldehyde + NAD(+) ⇌ 2 H(+) + NADH(2-) + fatty acid anion in the intracellular. Aldehyde:NAD+ oxidoreductase (EC 1.2.1.3, 1.2.1.5), encoded by MetaCyc_GHTO_2358_MONOMER.

Genes: Ctha_0088, Ctha_2084, Ctha_2252, MetaCyc_GHTO_2358_MONOMER